Methane metabolism in Sphaerochaeta globosa str. Buddy
Subsystem of KBase model GCF_000190435.1, a genome-scale metabolic model of Sphaerochaeta globosa str. Buddy. It holds 3 reactions and 4 genes.
The model file names no subsystems; reactions are grouped by the subsystem or pathway that their identifiers have in BiGG, VMH, KEGG or MetaCyc, so a group may be only a fragment of its pathway.

reaction | equation | compartment | EC | gene rule | PMID
rxn03644_c0: D-arabino-hex-3-ulose-6-phosphate isomerase | D-arabino-6-Phospho-hex-3-ulose <-> D-fructose-6-phosphate | cytosol | 5.3.1.27 | SPIBUDDY_RS12255 | -
rxn00545_c0: ATP:D-fructose-6-phosphate 1-phosphotransferase | ATP + D-fructose-6-phosphate <-> ADP + H+ + D-fructose-1,6-bisphosphate | cytosol | 2.7.1.11 | SPIBUDDY_RS02900 | -
rxn00786_c0: D-fructose-1,6-bisphosphate D-glyceraldehyde-3-phosphate-lyase (glycerone-phosphate-forming) | D-fructose-1,6-bisphosphate <-> Glycerone-phosphate + Glyceraldehyde3-phosphate | cytosol | 4.1.2.13 | SPIBUDDY_RS02910 and SPIBUDDY_RS09610 | -